SRR9274826.asm1 (Gibbons-Lab/2021_microbiome_course_data): Riboflavin metabolism
Organism: an organism or community that the file does not name
3 reactions and 2 genes.
The model file names no subsystems; reactions are grouped by the subsystem or pathway that their identifiers have in BiGG, VMH, KEGG or MetaCyc, so a group may be only a fragment of its pathway.

reaction | equation | compartment | EC | gene rule | PMID
Acid phosphatase (FMN) | FMN C17H19N4O9P + H2O → Phosphate + Riboflavin C17H20N4O6 | cytosol | 3.1.3.102, 3.1.3.2 | k141_47_69 | -
GTP cyclohydrolase II | GTP + 3 H2O → 2 5 Diamino 6 hydroxy 4 5 phosphoribosylamino pyrimidine + Formate + 2 H+ + Diphosphate | cytosol | - | - | -
Diaminohydroxyphosphoribosylaminopyrimidine deaminase | 2 5 Diamino 6 hydroxy 4 5 phosphoribosylamino pyrimidine + H2O + H+ → 5-Amino-6-(5'-phosphoribosylamino)uracil + Ammonium | cytosol | - | k141_0_18 | -